One subsystem of AGORA2 Blautia torques ERR1022479, a genome-scale metabolic model of Blautia torques ERR1022479, version 2.01: 10 reactions and 21 genes.

1. ATP phosphoribosyltransferase, EC 2.4.2.17
   ATP + 5-Phospho-alpha-D-ribose 1-diphosphate => Diphosphate + 1-(5-Phosphoribosyl)-ATP  (cytosol)
   Genes: (ERR1022479.contigs.RAST.CDS.2655 or ERR1022479.contigs.RAST.CDS.1630) or (unknown gene and (ERR1022479.contigs.RAST.CDS.2656 or ERR1022479.contigs.RAST.CDS.1629))

2. phosphoribosyl-ATP pyrophosphatase, EC 3.6.1.31
   H2O + 1-(5-Phosphoribosyl)-ATP => H+ + Diphosphate + 1-(5-Phosphoribosyl)-AMP  (cytosol)
   Genes: (ERR1022479.contigs.RAST.CDS.1633 or ERR1022479.contigs.RAST.CDS.2652) and (ERR1022479.contigs.RAST.CDS.2652 or ERR1022479.contigs.RAST.CDS.1633)

3. phosphoribosyl-AMP cyclohydrolase, EC 3.5.4.19
   H2O + 1-(5-Phosphoribosyl)-AMP => 1-(5-Phosphoribosyl)-5-[(5-phosphoribosylamino)methylideneamino]imidazole-4-carboxamide  (cytosol)
   Genes: (ERR1022479.contigs.RAST.CDS.2652 or ERR1022479.contigs.RAST.CDS.1633) and (ERR1022479.contigs.RAST.CDS.2652 or ERR1022479.contigs.RAST.CDS.1633)

4. 1-(5-phosphoribosyl)-5-[(5-phosphoribosylamino)methylideneamino)imidazole-4-carboxamide isomerase, EC 5.3.1.16
   1-(5-Phosphoribosyl)-5-[(5-phosphoribosylamino)methylideneamino]imidazole-4-carboxamide <=> 5-[(5-phospho-1-deoxyribulos-1-ylamino)methylideneamino]-1-(5-phosphoribosyl)imidazole-4-carboxamide  (cytosol)
   Genes: ERR1022479.contigs.RAST.CDS.2652 or ERR1022479.contigs.RAST.CDS.1633 or ERR1022479.contigs.RAST.CDS.1845 or ERR1022479.contigs.RAST.CDS.3533

5. Imidazole-glycerol-3-phosphate synthase, EC 2.4.2.-
   L-glutamine + 5-[(5-phospho-1-deoxyribulos-1-ylamino)methylideneamino]-1-(5-phosphoribosyl)imidazole-4-carboxamide => 5-Amino-1-(5-Phospho-D-ribosyl)imidazole-4-carboxamide + D-erythro-1-(Imidazol-4-yl)glycerol 3-phosphate + L-glutamate + H+  (cytosol)
   Genes: (ERR1022479.contigs.RAST.CDS.4051 or ERR1022479.contigs.RAST.CDS.3954) and (ERR1022479.contigs.RAST.CDS.3955 or ERR1022479.contigs.RAST.CDS.1980)

6. imidazoleglycerol-phosphate dehydratase, EC 4.2.1.19
   D-erythro-1-(Imidazol-4-yl)glycerol 3-phosphate => H2O + 3-(Imidazol-4-yl)-2-oxopropyl phosphate  (cytosol)
   Genes: ERR1022479.contigs.RAST.CDS.2653 or ERR1022479.contigs.RAST.CDS.1632

7. Histidinol-phosphate aminotransferase (EC 2.6.1.9)
   2-Oxoglutarate + L-Histidinol phosphate <=> L-glutamate + 3-(Imidazol-4-yl)-2-oxopropyl phosphate  (cytosol)
   Genes: (ERR1022479.contigs.RAST.CDS.4608 or ERR1022479.contigs.RAST.CDS.4473) and unknown gene

8. histidinol-phosphatase, EC 3.1.3.15
   H2O + L-Histidinol phosphate => L-Histidinol + phosphate  (cytosol)
   Genes: ERR1022479.contigs.RAST.CDS.4556 or ERR1022479.contigs.RAST.CDS.911 or ERR1022479.contigs.RAST.CDS.108

9. L-histidinol:NAD+ oxidoreductase
   L-Histidinol + NAD+ <=> H+ + L-Histidinal + NADH  (cytosol)
   Genes: ERR1022479.contigs.RAST.CDS.2654 or ERR1022479.contigs.RAST.CDS.1631

10. L-histidinal:NAD+ oxidoreductase
   H2O + L-Histidinal + NAD+ => 2 H+ + L-histidine + NADH  (cytosol)
   Genes: ERR1022479.contigs.RAST.CDS.2654 or ERR1022479.contigs.RAST.CDS.1631

Genes: ERR1022479.contigs.RAST.CDS.2655, ERR1022479.contigs.RAST.CDS.1630, ERR1022479.contigs.RAST.CDS.2656, ERR1022479.contigs.RAST.CDS.1629, ERR1022479.contigs.RAST.CDS.2654, ERR1022479.contigs.RAST.CDS.1631, ERR1022479.contigs.RAST.CDS.4556, ERR1022479.contigs.RAST.CDS.911, ERR1022479.contigs.RAST.CDS.108, ERR1022479.contigs.RAST.CDS.4608, ERR1022479.contigs.RAST.CDS.4473, ERR1022479.contigs.RAST.CDS.4051, ERR1022479.contigs.RAST.CDS.3954, ERR1022479.contigs.RAST.CDS.3955, ERR1022479.contigs.RAST.CDS.1980, ERR1022479.contigs.RAST.CDS.2653, ERR1022479.contigs.RAST.CDS.1632, ERR1022479.contigs.RAST.CDS.2652, ERR1022479.contigs.RAST.CDS.1633, ERR1022479.contigs.RAST.CDS.1845, ERR1022479.contigs.RAST.CDS.3533

Subsystem: Histidine metabolism